One subsystem of 515621.3 (emmamglass/PATHGENN), a genome-scale metabolic model of Clostridium botulinum Ba4 str. 657: 3 reactions and 5 genes.
The model file names no subsystems; reactions are grouped by the subsystem or pathway that their identifiers have in BiGG, VMH, KEGG or MetaCyc, so a group may be only a fragment of its pathway.
The model names genes by KEGG entries, such as cbi:CLJ_B1148. These are probably homologs, not this organism's own genes.

1. 3-aminopropanal:NAD+ oxidoreductase, EC 1.2.1.-, 1.2.1.19, 1.2.1.3
   3-Aminopropanal + H2O + NAD <=> NADH + 2 H+ + beta-Alanine  (cytosol)
   Genes: cbi:CLJ_B1148

2. Pantoate:Beta-Alanine Ligase (Amp-Forming), EC 6.3.2.1
   beta-Alanine + Pantoate + ATP => PAN + PPi + AMP + 2 H+  (cytosol)
   Genes: cbi:CLJ_B0493

3. L-Aspartate 1-Carboxy-Lyase (Beta-Alanine-Forming), EC 4.1.1.11, 4.1.1.15
   L-Aspartate + H+ => beta-Alanine + CO2  (cytosol)
   Genes: cbi:CLJ_B0492 or cbi:CLJ_B2119 or fse:DI487_06335

Genes: cbi:CLJ_B0493, cbi:CLJ_B1148, cbi:CLJ_B0492, cbi:CLJ_B2119, fse:DI487_06335

Subsystem: beta-Alanine metabolism